One subsystem of AGORA2 Escherichia coli MP021561 2, a genome-scale metabolic model of Escherichia coli MP021561 2, version 2.01: 15 reactions and 20 genes.

- D-Erythrose 4-phosphate + H2O + NAD+ ⇌ 4-Phospho-D-erythronate + 2 H+ + NADH in the cytosol. Erythrose 4-phosphate dehydrogenase (EC 1.2.1.72), encoded by 1116136.3.1960.peg. MetaNetX MNXR1822.
- 4-Phospho-D-erythronate + NAD+ ⇌ H+ + NADH + 2-Oxo-3-hydroxy-4-phosphobutanoate in the cytosol. Erythronate 4-phosphate (4per) dehydrogenase (EC 1.1.1.290), encoded by 1116136.3.1610_4.peg or 1116136.3.2991_3.peg. MetaNetX MNXR4160.
- L-glutamate + 2-Oxo-3-hydroxy-4-phosphobutanoate ⇌ 2-Oxoglutarate + O-Phospho-4-hydroxy-L-threonine in the cytosol. O-Phospho-4-hydroxy-L-threonine:2-oxoglutarate aminotransferase (EC 2.6.1.52), encoded by 1116136.3.1486.peg. MetaNetX MNXR32039.
- H2O + O-Phospho-4-hydroxy-L-threonine → 4-Hydroxy-L-threonine + phosphate in the cytosol. 4-Hydroxy-L-threonine synthase (EC 4.2.3.1), encoded by ECMP0215612_RS01980 or WP_000781063.1. MetaNetX MNXR239.
- NAD+ + O-Phospho-4-hydroxy-L-threonine ⇌ 2-Amino-3-oxo-4-phosphonooxybutyrate + H+ + NADH in the cytosol. NAD-dependent threonine 4-phosphate dehydrogenase (EC 1.1.1.262), encoded by 1116136.3.461_6.peg. MetaNetX MNXR85368.
- 2-Amino-3-oxo-4-phosphonooxybutyrate + H+ → 3-Amino-2-oxopropyl phosphate + CO2 in the cytosol. 4-hydroxythreonine-4-phosphate dehydrogenase (EC 1.1.1.262), encoded by WP_001752008.1 or ECMP0215612_RS02230. MetaNetX MNXR85587.
- 3-Amino-2-oxopropyl phosphate + 1-deoxy-D-xylulose 5-phosphate → 2 H2O + H+ + Pyridoxine 5-phosphate + phosphate in the cytosol. pyridoxine 5-phosphate synthase (EC 2.6.99.2), encoded by 1116136.3.3227.peg. MetaNetX MNXR8716.
- O2 + Pyridoxine 5-phosphate → Hydrogen peroxide + Pyridoxal 5-phosphate in the cytosol. Pyridoxine 5-Phosphate Oxidase (EC 1.4.3.5), encoded by 1116136.3.2183.peg. MetaNetX MNXR4138.
- H2O + Pyridoxal 5-phosphate → phosphate + Pyridoxal in the cytosol. Pyridoxal 5-Phosphate Phosphatase (EC 3.1.3.74), encoded by 1116136.3.1242_16.peg. Rhea 20536; KEGG R00173; MetaNetX MNXR103368.
- ATP + Pyridoxal → ADP + H+ + Pyridoxal 5-phosphate in the cytosol. Pyridoxal Kinase (EC 2.7.1.35), encoded by 1116136.3.2181_11.peg or 1116136.3.3073_11.peg. Rhea 10227; KEGG R00174; MetaNetX MNXR103361.
- NAD+ + Pyridoxine 5-phosphate → H+ + NADH + Pyridoxal 5-phosphate in the cytosol. pyridoxine 5-phosphate oxidase (anaerboic (EC 1.4.3.5), no gene assigned.
- NAD+ + O-Phospho-4-hydroxy-L-threonine ⇌ 3-Amino-2-oxopropyl phosphate + CO2 + NADH in the cytosol. 4-(phosphonooxy)threonine:NAD oxidoreductase, encoded by WP_001752008.1 or ECMP0215612_RS02230.
- ATP + Pyridoxamine → ADP + H+ + Pyridoxamine 5-phosphate in the cytosol. Pyridoxamine Kinase (EC 2.7.1.35), encoded by (ECMP0215612_RS15320 or WP_000789751.1 or ECMP0215612_RS10860) or (WP_000241660.1 or ECMP0215612_RS01975). Rhea 25107; KEGG R02493; MetaNetX MNXR103357.
- H2O + O2 + Pyridoxamine 5-phosphate → Hydrogen peroxide + Ammonium + Pyridoxal 5-phosphate in the cytosol. Pyridoxamine 5-Phosphate Oxidase (EC 1.4.3.5), encoded by ECMP0215612_RS10870. MetaNetX MNXR84084.
- ATP + Pyridoxine → ADP + H+ + Pyridoxine 5-phosphate in the cytosol. Pyridoxine Kinase (EC 2.7.1.35), encoded by (ECMP0215612_RS10860 or ECMP0215612_RS15320 or WP_000789751.1) or (ECMP0215612_RS01975 or WP_000241660.1). Rhea 25111; KEGG R01909; MetaNetX MNXR103362.

Subsystem: Vitamin B6 metabolism